One subsystem of AGORA2 Lachnospira multipara MC2003, a genome-scale metabolic model of Lachnospira multipara MC2003, version 2.01: 3 reactions and 4 genes.
Reactions are grouped by the subsystem they have in other AGORA2 strains.

reaction | equation | compartment | EC | gene rule | PMID
prephenate dehydrogenase | NAD+ + Prephenate -> 3-(4-hydroxyphenyl)pyruvate + CO2 + NADH | cytoplasm | 1.3.1.12 | T520_RS12960 | -
Tyrosine Transaminase | 2-Oxoglutarate + L-tyrosine <-> 3-(4-hydroxyphenyl)pyruvate + L-glutamate | cytoplasm | 2.6.1.1, 2.6.1.5, 2.6.1.57, 2.6.1.9 | T520_RS0108200 or T520_RS0108885 or T520_RS0108885 or (T520_RS0108890 and unknown gene) | -
PrephenateNADP+ oxidoreductase(decarboxylating) | NADP+ + Prephenate -> 3-(4-hydroxyphenyl)pyruvate + CO2 + NADPH | cytoplasm | 1.3.1.13 | T520_RS12960 | -

Subsystem: Tyrosine metabolism